Geraniol degradation in Escherichia coli DEC5B
Subsystem of AGORA2 Escherichia coli DEC5B, a genome-scale metabolic model of Escherichia coli DEC5B, version 2.01. It holds 4 reactions and 8 genes.

1. geranyl-diphosphate diphosphate-lyase [(3R)-linalool-forming]
   Geranyl diphosphate + H2O ⇌ (3R)-Linalool + Diphosphate  (cytosol)
   Genes: WP_000424181.1 or ECDEC5B_RS18705

2. geranial:NAD+ oxidoreductase
   H2O + NAD+ + trans-Citral ⇌ Geranic acid + 2 H+ + NADH  (cytosol)
   Genes: ECDEC5B_RS05025 or WP_000799956.1

3. 3-hydroxy-5-methylhex-4-enoyl-CoA:NAD+ oxidoreductase
   3-Hydroxy-5-methylhex-4-enoyl-CoA + NAD+ ⇌ 5-Methyl-3-oxo-4-hexenoyl-CoA + H+ + NADH  (cytosol)
   Genes: ECDEC5B_RS01960 or ECDEC5B_RS11155

4. 3-hydroxy-3-(4-methylpent-3-en-1-yl)glutaryl-CoA acetate-lyase
   3-Hydroxy-3-(4-methylpent-3-en-1-yl)glutaryl-CoA ⇌ 7-Methyl-3-oxo-6-octenoyl-CoA + Acetate  (cytosol)
   Genes: WP_000224714.1 or ECDEC5B_RS05920

Genes: WP_000424181.1, ECDEC5B_RS18705, ECDEC5B_RS05025, WP_000799956.1, ECDEC5B_RS01960, ECDEC5B_RS11155, WP_000224714.1, ECDEC5B_RS05920